One subsystem of Path2Models BMID000000142040, a genome-scale metabolic model of Thermotoga petrophila (strain RKU-1 / ATCC BAA-488 / DSM 13995): 28 reactions and 21 genes.
The model assigns no subsystems; reactions are grouped by the KEGG pathway of their KEGG reaction, so a group may be only a fragment of its pathway. Arrows are two-way because the pipeline did not curate directions.

- H(+) + (6R)-5,10-methylenetetrahydrofolate + dUMP + NADPH <=> dTMP + NADP(+) + (6S)-5,6,7,8-tetrahydrofolate in the intracellular. 5,10-methylenetetrahydrofolate,NADPH:dUMP C-methyltransferase (EC 2.1.1.148), encoded by Tpet_0471 or MetaCyc_GHJI_485_MONOMER.
- (6R)-5,10-methylenetetrahydrofolate + dUMP <=> dTMP + dihydrofolate(2-) in the intracellular. 5,10-Methylenetetrahydrofolate:dUMP C-methyltransferase (EC 2.1.1.45), no gene assigned.
- H(+) + NADH(2-) + dihydrofolate(2-) <=> (6S)-5,6,7,8-tetrahydrofolate + NAD(+) in the intracellular. 5,6,7,8-tetrahydrofolate:NAD+ oxidoreductase (EC 1.5.1.3), encoded by Tpet_1150.
- H(+) + NADH(2-) + folate <=> dihydrofolate(2-) + NAD(+) in the intracellular. dihydrofolate:NAD+ oxidoreductase (EC 1.5.1.3), encoded by Tpet_1150.
- H(+) + dihydrofolate(2-) + NADPH <=> NADP(+) + (6S)-5,6,7,8-tetrahydrofolate in the intracellular. 5,6,7,8-tetrahydrofolate:NADP+ oxidoreductase (EC 1.5.1.3), encoded by Tpet_1150 or MetaCyc_GHJI_1185_MONOMER.
- H(+) + NADPH + folate <=> dihydrofolate(2-) + NADP(+) in the intracellular. dihydrofolate:NADP+ oxidoreductase (EC 1.5.1.3), encoded by Tpet_1150.
- (6R)-5,10-methylenetetrahydrofolate + NADP(+) <=> (6R)-5,10-methenyltetrahydrofolate + NADPH in the intracellular. 5,10-methylenetetrahydrofolate:NADP+ oxidoreductase (EC 1.5.1.5), encoded by Tpet_1055 or MetaCyc_GHJI_1086_MONOMER.
- H2O + N(1)-(5-phospho-D-ribosyl)glycinamide(1-) + (6R)-5,10-methenyltetrahydrofolate <=> 2 H(+) + N(2)-formyl-N(1)-(5-phospho-D-ribosyl)glycinamide(2-) + (6S)-5,6,7,8-tetrahydrofolate in the intracellular. R04326 (EC 2.1.2.2), encoded by Tpet_1523.
- H(+) + N(2)-formyl-N(1)-(5-phospho-D-ribosyl)glycinamide(2-) + (6S)-5,6,7,8-tetrahydrofolate <=> 10-formyltetrahydrofolate(2-) + N(1)-(5-phospho-D-ribosyl)glycinamide(1-) in the intracellular. 10-Formyltetrahydrofolate:5'-phosphoribosylglycinamide formyltransferase (EC 2.1.2.2), encoded by Tpet_1523 or Tpet_1054 or Tpet_1522 or MetaCyc_GHJI_1571_MONOMER.
- 10-formyltetrahydrofolate(2-) + 5-amino-1-(5-phospho-D-ribosyl)imidazole-4-carboxamide(2-) <=> 5-formamido-1-(5-phospho-D-ribosyl)imidazole-4-carboxamide(2-) + (6S)-5,6,7,8-tetrahydrofolate in the intracellular. 10-Formyltetrahydrofolate:5'-phosphoribosyl-5-amino-4-imidazolecarboxamide formyltransferase (EC 2.1.2.3), encoded by Tpet_1522 or Tpet_1054 or Tpet_1523 or MetaCyc_GHJI_1570_MONOMER.
- (6R)-5,10-methylenetetrahydrofolate + H2O + glycine <=> L-serine + (6S)-5,6,7,8-tetrahydrofolate in the intracellular. 5,10-Methylenetetrahydrofolate:glycine hydroxymethyltransferase (EC 2.1.2.1), encoded by Tpet_0209 or Tpet_0713 or MetaCyc_GHJI_214_MONOMER.
- NH4(+) + dihydrolipoylprotein + (6R)-5,10-methylenetetrahydrofolate <=> (6S)-5,6,7,8-tetrahydrofolate + S(8)-aminomethyldihydrolipoylprotein in the intracellular. S-aminomethyldihydrolipoylprotein:(6S)-tetrahydrofolate aminomethyltransferase (ammonia-forming) (EC 2.1.2.10), encoded by Tpet_0713 or Tpet_0209.
- L-methionine zwitterion + (6S)-5,6,7,8-tetrahydrofolate <=> homocysteine zwitterion + 5-methyltetrahydrofolate(2-) in the intracellular. 5-Methyltetrahydrofolate:L-homocysteine S-methyltransferase (EC 2.1.1.13, 2.1.1.14), encoded by Tpet_0656 or Tpet_1489.
- H(+) + NADH(2-) + (6R)-5,10-methylenetetrahydrofolate <=> 5-methyltetrahydrofolate(2-) + NAD(+) in the intracellular. 5-methyltetrahydrofolate:NAD+ oxidoreductase (EC 1.5.1.20), encoded by MetaCyc_GHJI_670_MONOMER.
- 2 H(+) + 2 reduced ferredoxin + (6R)-5,10-methylenetetrahydrofolate <=> 2 oxidized ferredoxin + 5-methyltetrahydrofolate(2-) in the intracellular. 5-methyltetrahydrofolate:ferredoxin oxidoreductase (EC 1.5.7.1), encoded by MetaCyc_GHJI_670_MONOMER.
- H(+) + 5-methyltetrahydrofolate(2-) + dimethyl sulfide <=> trimethylsulfonium + (6S)-5,6,7,8-tetrahydrofolate in the intracellular. Trimethylsulfonium:tetrahydrofolate N-methyltransferase (EC 2.1.1.19), no gene assigned.
- L-glutamate + 5-formimidoyltetrahydrofolate(2-) <=> N-formimidoyl-L-glutamate(1-) + (6S)-5,6,7,8-tetrahydrofolate in the intracellular. 5-Formiminotetrahydrofolate:L-glutamate N-formiminotransferase (EC 2.1.2.5, 4.3.1.4), encoded by Tpet_0084 or MetaCyc_GHJI_85_MONOMER.
- H(+) + N-formyl-L-glutamate(2-) + (6S)-5,6,7,8-tetrahydrofolate <=> L-glutamate + 5-Formyltetrahydrofolate in the intracellular. 5-Formyltetrahydrofolate:L-glutamate N-formiminotransferase (EC 2.1.2.5), encoded by Tpet_0084.
- H2O + (6R)-5,10-methenyltetrahydrofolate <=> H(+) + 5-Formyltetrahydrofolate in the intracellular. S-Aminomethyldihydrolipoylprotein:(6S)-tetrahydrofolate aminomethyltransferase (ammonia-forming) (EC 2.1.2.10), encoded by Tpet_0713.
- (6S)-5,6,7,8-tetrahydrofolate + N-formylmethionyl-tRNA(fMet) <=> 10-formyltetrahydrofolate(2-) + Met-tRNA(Met) in the intracellular. 10-Formyltetrahydrofolate:L-methionyl-tRNA N-formyltransferase (EC 2.1.2.9), encoded by Tpet_0393.
- H2O + (6R)-5,10-methenyltetrahydrofolate <=> H(+) + 10-formyltetrahydrofolate(2-) in the intracellular. 5,10-Methenyltetrahydrofolate 5-hydrolase (decyclizing) (EC 3.5.4.9, 6.3.4.3), encoded by Tpet_1055 or MetaCyc_GHJI_1086_MONOMER.
- ATP + formate + (6S)-5,6,7,8-tetrahydrofolate <=> 10-formyltetrahydrofolate(2-) + ADP + phosphate in the intracellular. Formate:tetrahydrofolate ligase (ADP-forming) (EC 3.5.4.9, 6.3.4.3), encoded by Tpet_1054 or Tpet_1522 or Tpet_1523 or MetaCyc_GHJI_1085_MONOMER.
- H2O + 10-formyltetrahydrofolate(2-) <=> H(+) + formate + (6S)-5,6,7,8-tetrahydrofolate in the intracellular. 10-Formyltetrahydrofolate amidohydrolase (EC 3.5.1.10), no gene assigned.
- 2 H(+) + 2 NADH(2-) + folate <=> (6S)-5,6,7,8-tetrahydrofolate + 2 NAD(+) in the intracellular. 5,6,7,8-tetrahydrofolate:NAD+ oxidoreductase (EC 1.5.1.3), encoded by Tpet_1150.
- (6R)-5,10-methylenetetrahydrofolate + NAD(+) <=> NADH(2-) + (6R)-5,10-methenyltetrahydrofolate in the intracellular. 5,10-methylenetetrahydrofolate:NAD+ oxidoreductase (EC 1.5.1.15, 1.5.1.5), encoded by Tpet_1055 or MetaCyc_GHJI_1086_MONOMER.
- 2 H(+) + 2 NADPH + folate <=> 2 NADP(+) + (6S)-5,6,7,8-tetrahydrofolate in the intracellular. 5,6,7,8-tetrahydrofolate:NADP+ oxidoreductase (EC 1.5.1.3), encoded by Tpet_1150.
- glycine + 5-formimidoyltetrahydrofolate(2-) <=> N-formimidoylglycine zwitterion + (6S)-5,6,7,8-tetrahydrofolate in the intracellular. 5-Formiminotetrahydrofolate:glycine N-formiminotransferase (EC 2.1.2.4), encoded by Tpet_0084.
- D-alanine zwitterion + (6R)-5,10-methylenetetrahydrofolate + H2O <=> 2-methylserine zwitterion + (6S)-5,6,7,8-tetrahydrofolate in the intracellular. 5,10-Methylenetetrahydrofolate:D-alanine 2-hydroxymethyltransferase (EC 2.1.2.7), encoded by Tpet_0209 or Tpet_0713.

Genes: Tpet_1523, Tpet_1054, Tpet_1522, MetaCyc_GHJI_1571_MONOMER, MetaCyc_GHJI_1570_MONOMER, Tpet_0471, MetaCyc_GHJI_485_MONOMER, Tpet_0209, Tpet_0713, MetaCyc_GHJI_214_MONOMER, Tpet_0656, Tpet_1489, Tpet_0084, MetaCyc_GHJI_85_MONOMER, Tpet_1150, MetaCyc_GHJI_1185_MONOMER, Tpet_1055, MetaCyc_GHJI_1086_MONOMER, Tpet_0393, MetaCyc_GHJI_1085_MONOMER, MetaCyc_GHJI_670_MONOMER

Subsystem: One carbon pool by folate